Transport, Outer Membrane in an organism or community that the file does not name
Subsystem of iECIAI39_1322 (pascalaldo/bigg_models_data), a genome-scale metabolic model of an organism or community that the file does not name. It holds 46 reactions and 23 genes.

1. 1,4-alpha-D-glucan transport via diffusion (extracellular to periplasm) irreversible, EC 2.4.1.161
   1,4-alpha-D-glucan [extracellular space] => 1,4-alpha-D-glucan [periplasm]
   Genes: ECIAI39_4457

2. N-acetylneuraminate transport via diffusion (extracellular to periplasm)
   N-Acetylneuraminate [extracellular space] <=> N-Acetylneuraminate [periplasm]
   Genes: ECIAI39_4782 or ECIAI39_2218 or ECIAI39_2352

3. adenosine transport via diffusion (extracellular to periplasm)
   Adenosine [extracellular space] <=> Adenosine [periplasm]
   Genes: ECIAI39_0268

4. Adenosylcobalimin transport via ton system (extermal)
   H+ [periplasm] + Adenosylcobalamin [extracellular space] => Adenosylcobalamin [periplasm] + H+ [cytosol]
   Genes: ECIAI39_3023 and (ECIAI39_1589 and ECIAI39_3500 and ECIAI39_3501)

5. aerobactin secretion (to extracellular)
   H+ [periplasm] + aerobactin minus Fe3 [periplasm] => aerobactin minus Fe3 [extracellular space] + H+ [cytosol]

6. aerobactin transport via ton system (extracellular)
   H+ [periplasm] + Aerobactin [extracellular space] => Aerobactin [periplasm] + H+ [cytosol]

7. Cobinamide transport via ton system (extermal)
   H+ [periplasm] + Cobinamide [extracellular space] => Cobinamide [periplasm] + H+ [cytosol]
   Genes: ECIAI39_3023 and (ECIAI39_1589 and ECIAI39_3500 and ECIAI39_3501)

8. Cob(1)alamin transport via ton system (extermal)
   H+ [periplasm] + Cob(I)alamin [extracellular space] => Cob(I)alamin [periplasm] + H+ [cytosol]
   Genes: ECIAI39_3023 and (ECIAI39_1589 and ECIAI39_3500 and ECIAI39_3501)

9. Chloramphenicol transport via TolC system
   H+ [periplasm] + Chloramphenicol [periplasm] => Chloramphenicol [extracellular space] + H+ [cytosol]
   Genes: ECIAI39_0208 and ECIAI39_2607 and ECIAI39_3532

10. copper transport out via proton antiport
   Cu+ [cytosol] + H+ [extracellular space] => H+ [cytosol] + Cu+ [extracellular space]
   Genes: ECIAI39_0547 and ECIAI39_0548 and ECIAI39_0549 and ECIAI39_0550

11. deoxyadenosine transport via diffusion (extracellular to periplasm)
   Deoxyadenosine [extracellular space] <=> Deoxyadenosine [periplasm]
   Genes: ECIAI39_0268

12. deoxycytidine transport via diffusion (extracellular to periplasm)
   Deoxycytidine [extracellular space] <=> Deoxycytidine [periplasm]
   Genes: ECIAI39_0268

13. Fatty acid (dodecanoate) transport via facilitated irreversible diffusion (extracellular to periplasm)
   Dodecanoate (n-C12:0) [extracellular space] => Dodecanoate (n-C12:0) [periplasm]
   Genes: ECIAI39_2497

14. Doxorubicin transport via TolC system
   H+ [periplasm] + doxorubicin [periplasm] => H+ [cytosol] + doxorubicin [extracellular space]
   Genes: ECIAI39_0208 and ECIAI39_2607 and ECIAI39_3532

15. deoxyuridine transport via diffusion (extracellular to periplasm)
   Deoxyuridine [extracellular space] <=> Deoxyuridine [periplasm]
   Genes: ECIAI39_0268

16. ferric-dicitrate transport via ton system (extracellular)
   H+ [periplasm] + Fe(III)dicitrate [extracellular space] => Fe(III)dicitrate [periplasm] + H+ [cytosol]
   Genes: ECIAI39_4769 and (ECIAI39_1589 and ECIAI39_3500 and ECIAI39_3501)

17. ferric 2,3-dihydroxybenzoylserine transport via ton system (extracellular)
   H+ [periplasm] + ferric 2,3-dihydroxybenzoylserine [extracellular space] => ferric 2,3-dihydroxybenzoylserine [periplasm] + H+ [cytosol]
   Genes: ECIAI39_0782 and ECIAI39_1589 and ECIAI39_3500 and ECIAI39_3501

18. Fe(III)hydroxamine transport via ton system (extracellular)
   H+ [periplasm] + Fe(III)hydroxamate [extracellular space] => H+ [cytosol] + Fe(III)hydroxamate [periplasm]
   Genes: ECIAI39_0154 and (ECIAI39_1589 and ECIAI39_3500 and ECIAI39_3501)

19. ferrichrome transport via ton system (extracellular)
   H+ [periplasm] + Ferrichrome [extracellular space] => Ferrichrome [periplasm] + H+ [cytosol]
   Genes: ECIAI39_0154 and (ECIAI39_1589 and ECIAI39_3500 and ECIAI39_3501)

20. Fe-enterobactin transport via ton system (extracellular)
   H+ [periplasm] + Fe-enterobactin [extracellular space] => H+ [cytosol] + Fe-enterobactin [periplasm]
   Genes: ECIAI39_0560 and (ECIAI39_1589 and ECIAI39_3500 and ECIAI39_3501)

21. ferroxamine transport via ton system (extracellular)
   H+ [periplasm] + ferroxamine [extracellular space] => H+ [cytosol] + ferroxamine [periplasm]
   Genes: ECIAI39_0154 and (ECIAI39_1589 and ECIAI39_3500 and ECIAI39_3501)

22. Fusidic acid transport via TolC system
   H+ [periplasm] + fusidic acid [periplasm] => fusidic acid [extracellular space] + H+ [cytosol]
   Genes: ECIAI39_0208 and ECIAI39_2607 and ECIAI39_3532

23. D-glucose transport via diffusion (extracellular to periplasm) irreversible
   D-Glucose [extracellular space] => D-Glucose [periplasm]
   Genes: ECIAI39_4457

24. Guanine transport via diffusion (extracellular to periplasm)
   Guanine [extracellular space] <=> Guanine [periplasm]
   Genes: ECIAI39_0268

25. Hexadecanoate transport via facilitated irreversible diffusion (extracellular to periplasm)
   Hexadecanoate (n-C16:0) [extracellular space] => Hexadecanoate (n-C16:0) [periplasm]
   Genes: ECIAI39_2497

26. Hexadecenoate transport via facilitated irreversible diffusion (extracellular to periplasm)
   Hexadecenoate (n-C16:1) [extracellular space] => Hexadecenoate (n-C16:1) [periplasm]
   Genes: ECIAI39_2497

27. inosine transport via diffusion (extracellular to periplasm)
   Inosine [extracellular space] <=> Inosine [periplasm]
   Genes: ECIAI39_0268

28. maltohexaose transport via diffusion (extracellular to periplasm) irreversible
   Maltohexaose [extracellular space] => Maltohexaose [periplasm]
   Genes: ECIAI39_4457

29. maltopentaoseMaltotriose transport via diffusion (extracellular to periplasm) irreversible
   Maltopentaose [extracellular space] => Maltopentaose [periplasm]
   Genes: ECIAI39_4457

30. Maltotriose transport via diffusion (extracellular to periplasm) irreversible
   Maltotriose [extracellular space] => Maltotriose [periplasm]
   Genes: ECIAI39_4457

31. maltotetraoseMaltotriose transport via diffusion (extracellular to periplasm) irreversible
   Maltotetraose [extracellular space] => Maltotetraose [periplasm]
   Genes: ECIAI39_4457

32. maltoseMaltotriose transport via diffusion (extracellular to periplasm) irreversible
   Maltose [extracellular space] => Maltose [periplasm]
   Genes: ECIAI39_4457

33. Minocycline transport via TolC system
   H+ [periplasm] + minocycline [periplasm] => H+ [cytosol] + minocycline [extracellular space]
   Genes: ECIAI39_0208 and ECIAI39_2607 and ECIAI39_3532

34. myo-inositol phosphate transport via diffusion (extracellular to periplasm)
   myo-Inositol hexakisphosphate [extracellular space] => myo-Inositol hexakisphosphate [periplasm]

35. Octadecanoate transport via facilitated irreversible diffusion (extracellular to periplasm)
   octadecanoate (n-C18:0) [extracellular space] => octadecanoate (n-C18:0) [periplasm]
   Genes: ECIAI39_2497

36. Octadecenoate (n-C18:1) transport via facilitated irreversible diffusion (extracellular to periplasm)
   octadecenoate (n-C18:1) [extracellular space] => octadecenoate (n-C18:1) [periplasm]
   Genes: ECIAI39_2497

37. protoheme transport irreversible out via diffusion (periplasm to extracellular)
   Protoheme [periplasm] => Protoheme [extracellular space]

38. Tetradecanoate transport via facilitated irreversible diffusion (extracellular to periplasm)
   tetradecanoate (n-C14:0) [extracellular space] => tetradecanoate (n-C14:0) [periplasm]
   Genes: ECIAI39_2497

39. Tetradecenoate transport via facilitated irreversible diffusion (extracellular to periplasm)
   tetradecenoate (n-C14:1) [extracellular space] => tetradecenoate (n-C14:1) [periplasm]
   Genes: ECIAI39_2497

40. Tetracycline transport via TolC system
   H+ [periplasm] + tetracycline [periplasm] => tetracycline [extracellular space] + H+ [cytosol]
   Genes: ECIAI39_0208 and ECIAI39_2607 and ECIAI39_3532

41. uridine transport via diffusion (extracellular to periplasm)
   Uridine [extracellular space] <=> Uridine [periplasm]
   Genes: ECIAI39_0268

42. 4-hydroxyphenylacetate transport via diffusion (extracellular to periplasm)
   4-Hydroxyphenylacetate [extracellular space] <=> 4-Hydroxyphenylacetate [periplasm]
   Genes: ECIAI39_0410 or ECIAI39_2218 or ECIAI39_1697 or ECIAI39_2352

43. Novobiocin transport via diffusion (extracellular to periplasm)
   novobiocin [extracellular space] <=> novobiocin [periplasm]
   Genes: none (spontaneous)

44. Novobiocin transport via TolC system
   H+ [periplasm] + novobiocin [periplasm] => H+ [cytosol] + novobiocin [extracellular space]
   Genes: ECIAI39_0208 and ECIAI39_2607 and ECIAI39_3532

45. Rifampin transport via diffusion (extracellular to periplasm)
   rifampin [extracellular space] <=> rifampin [periplasm]
   Genes: none (spontaneous)

46. Rifampin transport via TolC system
   H+ [periplasm] + rifampin [periplasm] => H+ [cytosol] + rifampin [extracellular space]
   Genes: ECIAI39_0208 and ECIAI39_2607 and ECIAI39_3532